Yersinia_pestis_CO92_SEED_model (yw595/SEED): Coenzyme A Biosynthesis
Organism: Yersinia pestis CO92
10 reactions and 9 genes.

1. 5,10-Methylenetetrahydrofolate:3-methyl-2-oxobutanoate, EC 2.1.2.11
   H2O + 3-Methyl-2-oxobutanoate + 5-10-Methylenetetrahydrofolate ⇌ Tetrahydrofolate + 2-Dehydropantoate  (cytosol)
   Genes: peg.3379

2. (R)-Pantoate:NADP+ 2-oxidoreductase, EC 1.1.1.169
   NADP + Pantoate ⇌ NADPH + H+ + 2-Dehydropantoate  (cytosol)
   Genes: (peg.3162) or (peg.3850)

3. L-Aspartate 1-carboxy-lyase, EC 4.1.1.15
   L-Aspartate + H+ → CO2 + beta-Alanine  (cytosol)
   Genes: peg.3381

4. (R)-Pantoate:beta-alanine ligase (AMP-forming), EC 6.3.2.1
   ATP + beta-Alanine + Pantoate → PPi + AMP + PAN  (cytosol)
   Genes: peg.3380

5. ATP:pantothenate 4'-phosphotransferase, EC 2.7.1.33
   ATP + PAN ⇌ ADP + 4-phosphopantothenate  (cytosol)
   Genes: peg.3724

6. phosphopantothenate-cysteine ligase, EC 6.3.2.5
   CTP + L-Cysteine + 4-phosphopantothenate → PPi + CMP + (R)-4'-Phosphopantothenoyl-L-cysteine  (cytosol)
   Genes: peg.230

7. N-[(R)-4'-Phosphopantothenoyl]-L-cysteine carboxy-lyase, EC 4.1.1.36
   H+ + (R)-4'-Phosphopantothenoyl-L-cysteine → CO2 + Phosphopantetheine  (cytosol)
   Genes: peg.230

8. ATP:pantetheine-4'-phosphate adenylyltransferase, EC 2.7.7.3
   ATP + Phosphopantetheine ⇌ PPi + Dephospho-CoA  (cytosol)
   Genes: peg.235

9. ATP:dephospho-CoA 3'-phosphotransferase, EC 2.7.1.24
   ATP + Dephospho-CoA → ADP + CoA  (cytosol)
   Genes: peg.3408

10. (R)-4'-Phosphopantothenate:L-cysteine ligase, EC 6.3.2.5
   ATP + L-Cysteine + 4-phosphopantothenate → PPi + AMP + (R)-4'-Phosphopantothenoyl-L-cysteine  (cytosol)
   Genes: peg.230